Path2Models BMID000000141908: Tropane, piperidine and pyridine alkaloid biosynthesis
Organism: Dickeya dadantii (strain 3937)
2 reactions and 10 genes.
The model assigns no subsystems; reactions are grouped by the KEGG pathway of their KEGG reaction, so a group may be only a fragment of its pathway. Arrows are two-way because the pipeline did not curate directions.

1. L-Phenylalanine:2-oxoglutarate aminotransferase (MNXR32168_i), EC 2.6.1.1, 2.6.1.24, 2.6.1.42, 2.6.1.5, 2.6.1.57, 2.6.1.58, 2.6.1.60, 2.6.1.7, 2.6.1.9
   2-oxoglutarate + L-phenylalanine <-> keto-phenylpyruvate + L-glutamate  (intracellular)
   Genes: Dda3937_03452 or Dda3937_02974 or Dda3937_00649 or Dda3937_03656 or MetaCyc_GHFQ_3833_MONOMER or MetaCyc_GHFQ_1777_MONOMER or MetaCyc_GHFQ_2807_MONOMER or MetaCyc_GHFQ_3071_MONOMER or MetaCyc_GHFQ_3139_MONOMER or MetaCyc_GHFQ_3638_MONOMER

2. L-phenylalanine:pyruvate aminotransferase (MNXR8072_i), EC 2.6.1.58
   pyruvate + L-phenylalanine <-> keto-phenylpyruvate + L-alanine zwitterion  (intracellular)
   Genes: Dda3937_00649 or Dda3937_02974 or Dda3937_03452 or Dda3937_03656